Alanine, aspartate and glutamate metabolism - Halobacterium sp. GSL-19
KEGG pathway hags00250
Organism: Halobacterium sp. GSL-19 (Prokaryotes > Archaea > Methanobacteriota > Halobacterium)
Projected from a reference pathway through KEGG orthologs, so not all of it need apply to this organism.
Class: Metabolism > Amino acid metabolism

## Reactions
  4-Aminobutanoate <=> Succinate semialdehyde. 4-Aminobutanoate + 2-Oxoglutarate <=> Succinate semialdehyde + L-Glutamate (R01648, EC 2.6.1.19). Catalysed by 4-aminobutyrate aminotransferase: JT689_07520.
  L-Glutamate <=> Ammonia + 2-Oxoglutarate. L-Glutamate + NAD+ + H2O <=> 2-Oxoglutarate + Ammonia + NADH + H+ (R00243, EC 1.4.1.3). Catalysed by glutamate dehydrogenase (NAD(P)+): JT689_02105, JT689_03895, JT689_06230.
  L-Glutamate <=> Ammonia + 2-Oxoglutarate. L-Glutamate + NADP+ + H2O <=> 2-Oxoglutarate + Ammonia + NADPH + H+ (R00248, EC 1.4.1.3). Catalysed by glutamate dehydrogenase (NAD(P)+): JT689_02105, JT689_03895, JT689_06230.
  L-Glutamate => L-Glutamine. ATP + L-Glutamate + Ammonia <=> ADP + Orthophosphate + L-Glutamine (R00253, EC 6.3.1.2). Catalysed by glutamine synthetase: glnA (JT689_09755).
  L-Glutamine => Ammonia + L-Glutamate. L-Glutamine + H2O <=> L-Glutamate + Ammonia (R00256, EC 3.5.1.2, 6.3.5.5). Catalysed by carbamoyl-phosphate synthase large subunit: carB (JT689_08645); carbamoyl-phosphate synthase small subunit: carA (JT689_08650); phosphoribosylformylglycinamidine synthase subunit PurQ / glutaminase: purQ (JT689_09165).
  L-Glutamine => Carbamoyl phosphate. 2 ATP + L-Glutamine + HCO3- + H2O <=> 2 ADP + Orthophosphate + L-Glutamate + Carbamoyl phosphate (R00575, EC 6.3.5.5). Catalysed by carbamoyl-phosphate synthase large subunit: carB; carbamoyl-phosphate synthase small subunit: carA.
  L-Glutamine => D-Glucosamine 6-phosphate. L-Glutamine + D-Fructose 6-phosphate <=> L-Glutamate + D-Glucosamine 6-phosphate (R00768, EC 2.6.1.16). Catalysed by glutamine---fructose-6-phosphate transaminase (isomerizing): glmS (JT689_01690).
  L-Glutamine => 5-Phosphoribosylamine. 5-Phosphoribosylamine + Diphosphate + L-Glutamate <=> L-Glutamine + 5-Phospho-alpha-D-ribose 1-diphosphate + H2O (R01072, EC 2.4.2.14). Catalysed by amidophosphoribosyltransferase: purF (JT689_07400).
  Pyruvate => L-Alanine. L-Alanine + NAD+ + H2O <=> Pyruvate + Ammonia + NADH + H+ (R00396, EC 1.4.1.1). Catalysed by alanine dehydrogenase: JT689_10325.
  L-Aspartate <=> Oxaloacetate. L-Aspartate + 2-Oxoglutarate <=> Oxaloacetate + L-Glutamate (R00355, EC 2.6.1.1). Catalysed by aspartate aminotransferase: JT689_03375, JT689_03900.
  L-Aspartate => Oxaloacetate. L-Aspartate + H2O + Oxygen <=> Oxaloacetate + Ammonia + Hydrogen peroxide (R00357, EC 1.4.3.16). Catalysed by L-aspartate oxidase: JT689_08915.
  L-Asparagine => L-Aspartate. L-Asparagine + H2O <=> L-Aspartate + Ammonia (R00485, EC 3.5.1.1). Catalysed by L-asparaginase / beta-aspartyl-peptidase: JT689_08875.
  L-Aspartate <=> L-Asparagine. ATP + L-Aspartate + L-Glutamine + H2O <=> AMP + Diphosphate + L-Asparagine + L-Glutamate (R00578, EC 6.3.5.4). Catalysed by asparagine synthase (glutamine-hydrolysing): JT689_04825.
  L-Aspartate => N6-(1,2-Dicarboxyethyl)-AMP. GTP + IMP + L-Aspartate <=> GDP + Orthophosphate + N6-(1,2-Dicarboxyethyl)-AMP (R01135, EC 6.3.4.4). Catalysed by adenylosuccinate synthase: JT689_05715.
  N6-(1,2-Dicarboxyethyl)-AMP => Fumarate. N6-(1,2-Dicarboxyethyl)-AMP <=> Fumarate + AMP (R01083, EC 4.3.2.2). Catalysed by adenylosuccinate lyase: purB (JT689_03030).
  L-Aspartate => N-Carbamoyl-L-aspartate. Carbamoyl phosphate + L-Aspartate <=> Orthophosphate + N-Carbamoyl-L-aspartate (R01397, EC 2.1.3.2). Catalysed by aspartate carbamoyltransferase catalytic subunit: pyrB (JT689_00645); aspartate carbamoyltransferase regulatory subunit: JT689_00650.
  L-Aspartate => N-(L-Arginino)succinate. ATP + L-Citrulline + L-Aspartate <=> AMP + Diphosphate + N-(L-Arginino)succinate (R01954, EC 6.3.4.5). Catalysed by argininosuccinate synthase: JT689_11285.
  N-(L-Arginino)succinate => Fumarate. N-(L-Arginino)succinate <=> Fumarate + L-Arginine (R01086, EC 4.3.2.1). Catalysed by argininosuccinate lyase: argH (JT689_11280).
